Alanine, aspartate and glutamate metabolism in an organism or community that the file does not name
Subsystem of iCEL1314 (WalhoutLab/eFPA), a genome-scale metabolic model of an organism or community that the file does not name. It holds 18 reactions and 27 genes.

reaction | equation | compartment | EC | gene rule | PMID
RC00359 | H2O + D-Aspartate + O2 → Oxaloacetate + Hydrogen peroxide + Ammonium | cytosol | 1.4.3.1 | ddo-1 or ddo-2 or ddo-3 | -
RC00355 | 2-Oxoglutarate + L-Aspartate ⇌ Oxaloacetate + L-Glutamate | cytosol | 2.6.1.1 | got-1.2 | -
RC00261 | H+ + L-Glutamate → CO2 + 4-Aminobutanoate | cytosol | 4.1.1.15 | unc-25 | -
RC00253 | ATP + L-Glutamate + Ammonium → ADP + H+ + Phosphate + L-Glutamine | cytosol | 6.3.1.2 | gln-1 or gln-2 or gln-3 or gln-5 or gln-6 | -
RC00093 | H+ + NADH + 2-Oxoglutarate + L-Glutamine → NAD+ + 2 L-Glutamate | cytosol | 1.4.1.14 | W07E11.1 | -
RC00768 | D-Fructose 6-phosphate + L-Glutamine → L-Glutamate + D-Glucosamine 6-phosphate | cytosol | 2.6.1.16 | gfat-1 or gfat-2 | -
RC00256 | H2O + L-Glutamine → L-Glutamate + Ammonium | cytosol | 3.5.1.2 | glna-1 or glna-2 or glna-3 | -
RC00578 | ATP + H2O + L-Glutamine + L-Aspartate → H+ + AMP + Diphosphate + L-Glutamate + L-Asparagine | cytosol | 6.3.5.4 | asns-1 or asns-2 | -
RC00485 | H2O + L-Asparagine → Ammonium + L-Aspartate | cytosol | 3.5.1.1 | C27A7.5 | -
RC00369 | L-Alanine + Glyoxylate ⇌ Pyruvate + Glycine | cytosol | 2.6.1.44 | T09B4.8 or agxt-1 | -
RM00369 | L-Alanine + Glyoxylate ⇌ Pyruvate + Glycine | mitochondrion | 2.6.1.44 | T09B4.8 or agxt-1 | -
RM00258 | 2-Oxoglutarate + L-Alanine ⇌ Pyruvate + L-Glutamate | mitochondrion | 2.6.1.2 | C32F10.8 | -
RM00243 | NAD+ + H2O + L-Glutamate ⇌ NADH + H+ + 2-Oxoglutarate + Ammonium | mitochondrion | 1.4.1.3 | gdh-1 | -
RM00248 | H2O + NADP+ + L-Glutamate ⇌ H+ + 2-Oxoglutarate + NADPH + Ammonium | mitochondrion | 1.4.1.3, 1.4.1.13 | gdh-1 | -
RM00355 | 2-Oxoglutarate + L-Aspartate ⇌ Oxaloacetate + L-Glutamate | mitochondrion | 2.6.1.1 | got-2.1 or got-2.2 | -
RM01648 | 2-Oxoglutarate + 4-Aminobutanoate ⇌ Succinic semialdehyde + L-Glutamate | mitochondrion | 2.6.1.19 | gta-1 | -
RM00261 | H+ + L-Glutamate → CO2 + 4-Aminobutanoate | mitochondrion | 4.1.1.15 | unc-25 | -
RM00713 | NAD+ + H2O + Succinic semialdehyde → NADH + 2 H+ + Succinate | mitochondrion | 1.2.1.24 | alh-7 | -